Inositol phosphate metabolism in Escherichia coli O1:K1 / APEC
Subsystem of Path2Models BMID000000140264, a genome-scale metabolic model of Escherichia coli O1:K1 / APEC. It holds 5 reactions and 3 genes.
The model assigns no subsystems; reactions are grouped by the KEGG pathway of their KEGG reaction, so a group may be only a fragment of its pathway. Arrows are two-way because the pipeline did not curate directions.

reaction | equation | compartment | EC | gene rule | PMID
D-glyceraldehyde-3-phosphate aldose-ketose-isomerase | glycerone phosphate ⇌ D-glyceraldehyde 3-phosphate | intracellular | 5.3.1.1 | APECO1_2550 | -
1D-myo-Inositol 3-phosphate phosphohydrolase | H2O + 1D-myo-inositol 3-phosphate(2-) ⇌ myo-inositol + phosphate | intracellular | 3.1.3.25 | APECO1_3992 | -
1D-myo-Inositol 4-phosphate phosphohydrolase | H2O + 1D-myo-inositol 4-phosphate(2-) ⇌ myo-inositol + phosphate | intracellular | 3.1.3.25 | APECO1_3992 | -
1D-myo-Inositol 1-phosphate phosphohydrolase | H2O + 1D-myo-inositol 1-phosphate(2-) ⇌ myo-inositol + phosphate | intracellular | 3.1.3.25 | APECO1_3992 | -
myo-inositol-hexakisphosphate 4-phosphohydrolase | H2O + 1D-myo-inositol hexakisphosphate ⇌ 1D-myo-inositol 1,2,3,5,6-pentakisphosphate(10-) + phosphate | intracellular | 3.1.3.26, 3.1.3.62 | APECO1_84 | -